A KEGG organism pathway
Organism: Hyphomicrobium denitrificans 1NES1 (Prokaryotes > Bacteria > Alphaproteobacteria > Hyphomicrobium)
Genes are placed on KEGG's reference pathway by orthology. The organism may not use every step.
Only part of this genome's gene assignments is listed here.

[Reaction sequence 1]
(1) Acetyl-[acyl-carrier protein] + Malonyl-[acyl-carrier protein] => Acetoacetyl-[acp]. Acetyl-[acyl-carrier protein] + Malonyl-[acyl-carrier protein] <=> Acetoacetyl-[acp] + CO2 + Acyl-carrier protein (R04355, EC 2.3.1.179, 2.3.1.41). Catalysed by 3-oxoacyl-[acyl-carrier-protein] synthase I: HYPDE_41623; 3-oxoacyl-[acyl-carrier-protein] synthase II: HYPDE_25343, HYPDE_25348, HYPDE_25358, HYPDE_25363, HYPDE_26548, HYPDE_30428.
(2) Acetoacetyl-[acp] <=> (3R)-3-Hydroxybutanoyl-[acyl-carrier protein]. (3R)-3-Hydroxybutanoyl-[acyl-carrier protein] + NADP+ <=> Acetoacetyl-[acp] + NADPH + H+ (R04533, EC 1.1.1.100). Catalysed by 3-oxoacyl-[acyl-carrier protein] reductase: HYPDE_25378, HYPDE_30438, fabG (HYPDE_37398).
(3) (3R)-3-Hydroxybutanoyl-[acyl-carrier protein] <=> But-2-enoyl-[acyl-carrier protein]. (3R)-3-Hydroxybutanoyl-[acyl-carrier protein] <=> But-2-enoyl-[acyl-carrier protein] + H2O (R04428, EC 4.2.1.59). Catalysed by 3-hydroxyacyl-[acyl-carrier protein] dehydratase / trans-2-decenoyl-[acyl-carrier protein] isomerase: HYPDE_41628; 3-hydroxyacyl-[acyl-carrier-protein] dehydratase: HYPDE_25368, HYPDE_29028.
(4) But-2-enoyl-[acyl-carrier protein] <=> Butyryl-[acp]. Butyryl-[acp] + NAD+ <=> But-2-enoyl-[acyl-carrier protein] + NADH + H+ (R04429, EC 1.3.1.9). Catalysed by enoyl-[acyl-carrier protein] reductase I: HYPDE_28668, HYPDE_39338, HYPDE_41618. Alternatively: Butyryl-[acp] + NADP+ <=> But-2-enoyl-[acyl-carrier protein] + NADPH + H+ (R04430, EC 1.3.1.10). Catalysed by enoyl-[acyl-carrier protein] reductase I: HYPDE_28668, HYPDE_39338, HYPDE_41618.
(5) Butyryl-[acp] + Malonyl-[acyl-carrier protein] => 3-Oxohexanoyl-[acp]. Butyryl-[acp] + Malonyl-[acyl-carrier protein] <=> 3-Oxohexanoyl-[acp] + CO2 + Acyl-carrier protein (R04952, EC 2.3.1.179, 2.3.1.41). Catalysed by 3-oxoacyl-[acyl-carrier-protein] synthase I: HYPDE_41623; 3-oxoacyl-[acyl-carrier-protein] synthase II: HYPDE_25343, HYPDE_25348, HYPDE_25358, HYPDE_25363, HYPDE_26548, HYPDE_30428.
(6) 3-Oxohexanoyl-[acp] <=> (3R)-3-Hydroxyhexanoyl-[acyl-carrier protein]. (3R)-3-Hydroxyhexanoyl-[acyl-carrier protein] + NADP+ <=> 3-Oxohexanoyl-[acp] + NADPH + H+ (R04953, EC 1.1.1.100). Catalysed by 3-oxoacyl-[acyl-carrier protein] reductase: HYPDE_25378, HYPDE_30438, fabG.
(7) (3R)-3-Hydroxyhexanoyl-[acyl-carrier protein] <=> trans-Hex-2-enoyl-[acp]. (3R)-3-Hydroxyhexanoyl-[acyl-carrier protein] <=> trans-Hex-2-enoyl-[acp] + H2O (R04954, EC 4.2.1.59). Catalysed by 3-hydroxyacyl-[acyl-carrier protein] dehydratase / trans-2-decenoyl-[acyl-carrier protein] isomerase: HYPDE_41628; 3-hydroxyacyl-[acyl-carrier-protein] dehydratase: HYPDE_25368, HYPDE_29028.
(8) trans-Hex-2-enoyl-[acp] <=> Hexanoyl-[acp]. Hexanoyl-[acp] + NAD+ <=> trans-Hex-2-enoyl-[acp] + NADH + H+ (R04955, EC 1.3.1.9). Catalysed by enoyl-[acyl-carrier protein] reductase I: HYPDE_28668, HYPDE_39338, HYPDE_41618. Alternatively: Hexanoyl-[acp] + NADP+ <=> trans-Hex-2-enoyl-[acp] + NADPH + H+ (R04956, EC 1.3.1.10). Catalysed by enoyl-[acyl-carrier protein] reductase I: HYPDE_28668, HYPDE_39338, HYPDE_41618.
(9) Hexanoyl-[acp] + Malonyl-[acyl-carrier protein] => 3-Oxooctanoyl-[acp]. Hexanoyl-[acp] + Malonyl-[acyl-carrier protein] <=> 3-Oxooctanoyl-[acp] + CO2 + Acyl-carrier protein (R04957, EC 2.3.1.179, 2.3.1.41). Catalysed by 3-oxoacyl-[acyl-carrier-protein] synthase I: HYPDE_41623; 3-oxoacyl-[acyl-carrier-protein] synthase II: HYPDE_25343, HYPDE_25348, HYPDE_25358, HYPDE_25363, HYPDE_26548, HYPDE_30428.
(10) 3-Oxooctanoyl-[acp] <=> (3R)-3-Hydroxyoctanoyl-[acyl-carrier protein]. (3R)-3-Hydroxyoctanoyl-[acyl-carrier protein] + NADP+ <=> 3-Oxooctanoyl-[acp] + NADPH + H+ (R04536, EC 1.1.1.100). Catalysed by 3-oxoacyl-[acyl-carrier protein] reductase: HYPDE_25378, HYPDE_30438, fabG.
(11) (3R)-3-Hydroxyoctanoyl-[acyl-carrier protein] <=> trans-Oct-2-enoyl-[acp]. (3R)-3-Hydroxyoctanoyl-[acyl-carrier protein] <=> trans-Oct-2-enoyl-[acp] + H2O (R04537, EC 4.2.1.59). Catalysed by 3-hydroxyacyl-[acyl-carrier protein] dehydratase / trans-2-decenoyl-[acyl-carrier protein] isomerase: HYPDE_41628; 3-hydroxyacyl-[acyl-carrier-protein] dehydratase: HYPDE_25368, HYPDE_29028.
(12) trans-Oct-2-enoyl-[acp] <=> Octanoyl-[acp]. Octanoyl-[acp] + NAD+ <=> trans-Oct-2-enoyl-[acp] + NADH + H+ (R04958, EC 1.3.1.9). Catalysed by enoyl-[acyl-carrier protein] reductase I: HYPDE_28668, HYPDE_39338, HYPDE_41618. Alternatively: Octanoyl-[acp] + NADP+ <=> trans-Oct-2-enoyl-[acp] + NADPH + H+ (R04959, EC 1.3.1.10). Catalysed by enoyl-[acyl-carrier protein] reductase I: HYPDE_28668, HYPDE_39338, HYPDE_41618.
(13) Octanoyl-[acp] + Malonyl-[acyl-carrier protein] => 3-Oxodecanoyl-[acp]. Octanoyl-[acp] + Malonyl-[acyl-carrier protein] <=> 3-Oxodecanoyl-[acp] + CO2 + Acyl-carrier protein (R04960, EC 2.3.1.179, 2.3.1.41). Catalysed by 3-oxoacyl-[acyl-carrier-protein] synthase I: HYPDE_41623; 3-oxoacyl-[acyl-carrier-protein] synthase II: HYPDE_25343, HYPDE_25348, HYPDE_25358, HYPDE_25363, HYPDE_26548, HYPDE_30428.
(14) 3-Oxodecanoyl-[acp] <=> (3R)-3-Hydroxydecanoyl-[acyl-carrier protein]. (3R)-3-Hydroxydecanoyl-[acyl-carrier protein] + NADP+ <=> 3-Oxodecanoyl-[acp] + NADPH (R04534, EC 1.1.1.100). Catalysed by 3-oxoacyl-[acyl-carrier protein] reductase: HYPDE_25378, HYPDE_30438, fabG.
(15) (3R)-3-Hydroxydecanoyl-[acyl-carrier protein] <=> trans-Dec-2-enoyl-[acp]. (3R)-3-Hydroxydecanoyl-[acyl-carrier protein] <=> trans-Dec-2-enoyl-[acp] + H2O (R04535, EC 4.2.1.59). Catalysed by 3-hydroxyacyl-[acyl-carrier protein] dehydratase / trans-2-decenoyl-[acyl-carrier protein] isomerase: HYPDE_41628; 3-hydroxyacyl-[acyl-carrier-protein] dehydratase: HYPDE_25368, HYPDE_29028.
(16) trans-Dec-2-enoyl-[acp] <=> Decanoyl-[acp]. Decanoyl-[acp] + NAD+ <=> trans-Dec-2-enoyl-[acp] + NADH + H+ (R04961, EC 1.3.1.9). Catalysed by enoyl-[acyl-carrier protein] reductase I: HYPDE_28668, HYPDE_39338, HYPDE_41618. Alternatively: Decanoyl-[acp] + NADP+ <=> trans-Dec-2-enoyl-[acp] + NADPH + H+ (R04962, EC 1.3.1.10). Catalysed by enoyl-[acyl-carrier protein] reductase I: HYPDE_28668, HYPDE_39338, HYPDE_41618.
(17) Decanoyl-[acp] + Malonyl-[acyl-carrier protein] => 3-Oxododecanoyl-[acp]. Decanoyl-[acp] + Malonyl-[acyl-carrier protein] <=> 3-Oxododecanoyl-[acp] + CO2 + Acyl-carrier protein (R04963, EC 2.3.1.179, 2.3.1.41). Catalysed by 3-oxoacyl-[acyl-carrier-protein] synthase I: HYPDE_41623; 3-oxoacyl-[acyl-carrier-protein] synthase II: HYPDE_25343, HYPDE_25348, HYPDE_25358, HYPDE_25363, HYPDE_26548, HYPDE_30428.
(18) 3-Oxododecanoyl-[acp] <=> (3R)-3-Hydroxydodecanoyl-[acyl-carrier protein]. (3R)-3-Hydroxydodecanoyl-[acyl-carrier protein] + NADP+ <=> 3-Oxododecanoyl-[acp] + NADPH + H+ (R04964, EC 1.1.1.100). Catalysed by 3-oxoacyl-[acyl-carrier protein] reductase: HYPDE_25378, HYPDE_30438, fabG.
(19) (3R)-3-Hydroxydodecanoyl-[acyl-carrier protein] <=> trans-Dodec-2-enoyl-[acp]. (3R)-3-Hydroxydodecanoyl-[acyl-carrier protein] <=> trans-Dodec-2-enoyl-[acp] + H2O (R04965, EC 4.2.1.59). Catalysed by 3-hydroxyacyl-[acyl-carrier protein] dehydratase / trans-2-decenoyl-[acyl-carrier protein] isomerase: HYPDE_41628; 3-hydroxyacyl-[acyl-carrier-protein] dehydratase: HYPDE_25368, HYPDE_29028.
(20) trans-Dodec-2-enoyl-[acp] <=> Dodecanoyl-[acyl-carrier protein]. Dodecanoyl-[acyl-carrier protein] + NAD+ <=> trans-Dodec-2-enoyl-[acp] + NADH + H+ (R04724, EC 1.3.1.9). Catalysed by enoyl-[acyl-carrier protein] reductase I: HYPDE_28668, HYPDE_39338, HYPDE_41618. Alternatively: Dodecanoyl-[acyl-carrier protein] + NADP+ <=> trans-Dodec-2-enoyl-[acp] + NADPH + H+ (R04725, EC 1.3.1.10). Catalysed by enoyl-[acyl-carrier protein] reductase I: HYPDE_28668, HYPDE_39338, HYPDE_41618.
(21) Dodecanoyl-[acyl-carrier protein] + Malonyl-[acyl-carrier protein] => 3-Oxotetradecanoyl-[acp]. Dodecanoyl-[acyl-carrier protein] + Malonyl-[acyl-carrier protein] <=> 3-Oxotetradecanoyl-[acp] + CO2 + Acyl-carrier protein (R04726, EC 2.3.1.179, 2.3.1.41). Catalysed by 3-oxoacyl-[acyl-carrier-protein] synthase I: HYPDE_41623; 3-oxoacyl-[acyl-carrier-protein] synthase II: HYPDE_25343, HYPDE_25348, HYPDE_25358, HYPDE_25363, HYPDE_26548, HYPDE_30428.
(22) 3-Oxotetradecanoyl-[acp] <=> (3R)-3-Hydroxytetradecanoyl-[acyl-carrier protein]. (3R)-3-Hydroxytetradecanoyl-[acyl-carrier protein] + NADP+ <=> 3-Oxotetradecanoyl-[acp] + NADPH + H+ (R04566, EC 1.1.1.100). Catalysed by 3-oxoacyl-[acyl-carrier protein] reductase: HYPDE_25378, HYPDE_30438, fabG.
(23) (3R)-3-Hydroxytetradecanoyl-[acyl-carrier protein] <=> trans-Tetradec-2-enoyl-[acp]. (3R)-3-Hydroxytetradecanoyl-[acyl-carrier protein] <=> trans-Tetradec-2-enoyl-[acp] + H2O (R04568, EC 4.2.1.59). Catalysed by 3-hydroxyacyl-[acyl-carrier protein] dehydratase / trans-2-decenoyl-[acyl-carrier protein] isomerase: HYPDE_41628; 3-hydroxyacyl-[acyl-carrier-protein] dehydratase: HYPDE_25368, HYPDE_29028.
(24) trans-Tetradec-2-enoyl-[acp] <=> Tetradecanoyl-[acp]. Tetradecanoyl-[acp] + NAD+ <=> trans-Tetradec-2-enoyl-[acp] + NADH + H+ (R04966, EC 1.3.1.9). Catalysed by enoyl-[acyl-carrier protein] reductase I: HYPDE_28668, HYPDE_39338, HYPDE_41618. Alternatively: Tetradecanoyl-[acp] + NADP+ <=> trans-Tetradec-2-enoyl-[acp] + NADPH + H+ (R04967, EC 1.3.1.10). Catalysed by enoyl-[acyl-carrier protein] reductase I: HYPDE_28668, HYPDE_39338, HYPDE_41618.
(25) Tetradecanoyl-[acp] + Malonyl-[acyl-carrier protein] => 3-Oxohexadecanoyl-[acp]. Tetradecanoyl-[acp] + Malonyl-[acyl-carrier protein] <=> 3-Oxohexadecanoyl-[acp] + CO2 + Acyl-carrier protein (R04968, EC 2.3.1.179, 2.3.1.41). Catalysed by 3-oxoacyl-[acyl-carrier-protein] synthase I: HYPDE_41623; 3-oxoacyl-[acyl-carrier-protein] synthase II: HYPDE_25343, HYPDE_25348, HYPDE_25358, HYPDE_25363, HYPDE_26548, HYPDE_30428.
(26) 3-Oxohexadecanoyl-[acp] <=> (3R)-3-Hydroxypalmitoyl-[acyl-carrier protein]. (3R)-3-Hydroxypalmitoyl-[acyl-carrier protein] + NADP+ <=> 3-Oxohexadecanoyl-[acp] + NADPH + H+ (R04543, EC 1.1.1.100). Catalysed by 3-oxoacyl-[acyl-carrier protein] reductase: HYPDE_25378, HYPDE_30438, fabG.
(27) (3R)-3-Hydroxypalmitoyl-[acyl-carrier protein] <=> trans-Hexadec-2-enoyl-[acp]. (3R)-3-Hydroxypalmitoyl-[acyl-carrier protein] <=> trans-Hexadec-2-enoyl-[acp] + H2O (R04544, EC 4.2.1.59). Catalysed by 3-hydroxyacyl-[acyl-carrier protein] dehydratase / trans-2-decenoyl-[acyl-carrier protein] isomerase: HYPDE_41628; 3-hydroxyacyl-[acyl-carrier-protein] dehydratase: HYPDE_25368, HYPDE_29028.
(28) trans-Hexadec-2-enoyl-[acp] <=> Hexadecanoyl-[acp]. Hexadecanoyl-[acp] + NAD+ <=> trans-Hexadec-2-enoyl-[acp] + NADH + H+ (R04969, EC 1.3.1.9). Catalysed by enoyl-[acyl-carrier protein] reductase I: HYPDE_28668, HYPDE_39338, HYPDE_41618. Alternatively: Hexadecanoyl-[acp] + NADP+ <=> trans-Hexadec-2-enoyl-[acp] + NADPH + H+ (R04970, EC 1.3.1.10). Catalysed by enoyl-[acyl-carrier protein] reductase I: HYPDE_28668, HYPDE_39338, HYPDE_41618.

[Reaction sequence 2 (genes listed for only part of it)]
(1) Acetyl-CoA <=> Malonyl-CoA. ATP + Acetyl-CoA + HCO3- <=> ADP + Orthophosphate + Malonyl-CoA (R00742, EC 6.4.1.2). Catalysed by acetyl-CoA carboxylase, biotin carboxylase subunit: HYPDE_27668; acetyl-CoA carboxylase carboxyl transferase subunit alpha: HYPDE_39058; acetyl-CoA carboxylase carboxyl transferase subunit beta: HYPDE_34558; acetyl-CoA carboxylase biotin carboxyl carrier protein: HYPDE_27673.
(2) Malonyl-CoA => Malonyl-[acyl-carrier protein]. Malonyl-CoA + Acyl-carrier protein <=> CoA + Malonyl-[acyl-carrier protein] (R01626, EC 2.3.1.39). Catalysed by [acyl-carrier-protein] S-malonyltransferase: HYPDE_30443.
(3) From the substrate of step 1: Acetyl-CoA => Acetyl-[acyl-carrier protein]. Reaction R01624.
(4) Acetyl-[acyl-carrier protein] + Malonyl-[acyl-carrier protein] => Acetoacetyl-[acp]. Reaction R04355 (HYPDE_41623, HYPDE_25343, HYPDE_25348, HYPDE_25358, HYPDE_25363, HYPDE_26548, HYPDE_30428), as in step 1 of reaction sequence 1.
* Alternative to steps 3-4: Acetyl-CoA + Malonyl-[acyl-carrier protein] => Acetoacetyl-[acp]. Acetyl-CoA + Malonyl-[acyl-carrier protein] <=> Acetoacetyl-[acp] + CoA + CO2 (R10707, EC 2.3.1.180). Catalysed by 3-oxoacyl-[acyl-carrier-protein] synthase III: HYPDE_29483, HYPDE_39168.

[Further reactions]
* Hexadecanoic acid => Palmitoyl-CoA. ATP + Hexadecanoic acid + CoA <=> AMP + Palmitoyl-CoA + Diphosphate (R01280, EC 6.2.1.3). Catalysed by long-chain-fatty-acid---CoA ligase: HYPDE_31018.
* Acyl-[acyl-carrier protein] + Malonyl-[acyl-carrier protein] => 3-Oxoacyl-[acyl-carrier protein]. Acyl-[acyl-carrier protein] + Malonyl-[acyl-carrier protein] <=> 3-Oxoacyl-[acyl-carrier protein] + CO2 + Acyl-carrier protein (R02768, EC 2.3.1.179, 2.3.1.41). Catalysed by 3-oxoacyl-[acyl-carrier-protein] synthase I: HYPDE_41623; 3-oxoacyl-[acyl-carrier-protein] synthase II: HYPDE_25343, HYPDE_25348, HYPDE_25358, HYPDE_25363, HYPDE_26548, HYPDE_30428.
* 3-Oxoacyl-[acyl-carrier protein] <=> (3R)-3-Hydroxyacyl-[acyl-carrier protein]. (3R)-3-Hydroxyacyl-[acyl-carrier protein] + NADP+ <=> 3-Oxoacyl-[acyl-carrier protein] + NADPH + H+ (R02767, EC 1.1.1.100). Catalysed by 3-oxoacyl-[acyl-carrier protein] reductase: HYPDE_25378, HYPDE_30438, fabG.
* (3R)-3-Hydroxyacyl-[acyl-carrier protein] <=> trans-2,3-Dehydroacyl-[acyl-carrier protein]. (3R)-3-Hydroxyacyl-[acyl-carrier protein] <=> trans-2,3-Dehydroacyl-[acyl-carrier protein] + H2O (R10208, EC 4.2.1.59). Catalysed by 3-hydroxyacyl-[acyl-carrier protein] dehydratase / trans-2-decenoyl-[acyl-carrier protein] isomerase: HYPDE_41628; 3-hydroxyacyl-[acyl-carrier-protein] dehydratase: HYPDE_25368, HYPDE_29028.
* trans-2,3-Dehydroacyl-[acyl-carrier protein] <=> Acyl-[acyl-carrier protein]. Acyl-[acyl-carrier protein] + NAD+ <=> trans-2,3-Dehydroacyl-[acyl-carrier protein] + NADH + H+ (R01403, EC 1.3.1.9). Catalysed by enoyl-[acyl-carrier protein] reductase I: HYPDE_28668, HYPDE_39338, HYPDE_41618.
* trans-2,3-Dehydroacyl-[acyl-carrier protein] <=> Acyl-[acyl-carrier protein]. Acyl-[acyl-carrier protein] + NADP+ <=> trans-2,3-Dehydroacyl-[acyl-carrier protein] + NADPH + H+ (R01404, EC 1.3.1.10). Catalysed by enoyl-[acyl-carrier protein] reductase I: HYPDE_28668, HYPDE_39338, HYPDE_41618.
* Hexadecanoyl-[acp] + Malonyl-[acyl-carrier protein] => 3-Oxostearoyl-[acp]. Hexadecanoyl-[acp] + Malonyl-[acyl-carrier protein] <=> 3-Oxostearoyl-[acp] + Acyl-carrier protein + CO2 (R07762, EC 2.3.1.179, 2.3.1.41). Catalysed by 3-oxoacyl-[acyl-carrier-protein] synthase I: HYPDE_41623; 3-oxoacyl-[acyl-carrier-protein] synthase II: HYPDE_25343, HYPDE_25348, HYPDE_25358, HYPDE_25363, HYPDE_26548, HYPDE_30428.
* 3-Oxostearoyl-[acp] <=> (3R)-3-Hydroxyoctadecanoyl-[acyl-carrier protein]. 3-Oxostearoyl-[acp] + NADPH + H+ <=> (3R)-3-Hydroxyoctadecanoyl-[acyl-carrier protein] + NADP+ (R07763, EC 1.1.1.100). Catalysed by 3-oxoacyl-[acyl-carrier protein] reductase: HYPDE_25378, HYPDE_30438, fabG.
* (3R)-3-Hydroxyoctadecanoyl-[acyl-carrier protein] <=> (2E)-Octadecenoyl-[acp]. (3R)-3-Hydroxyoctadecanoyl-[acyl-carrier protein] <=> (2E)-Octadecenoyl-[acp] + H2O (R07764, EC 2.3.1.-, 4.2.1.-). Catalysed by 3-hydroxyacyl-[acyl-carrier-protein] dehydratase: HYPDE_25368, HYPDE_29028.
* (2E)-Octadecenoyl-[acp] <=> Octadecanoyl-[acyl-carrier protein]. (2E)-Octadecenoyl-[acp] + NADH + H+ <=> Octadecanoyl-[acyl-carrier protein] + NAD+ (R07765, EC 1.3.1.9). Catalysed by enoyl-[acyl-carrier protein] reductase I: HYPDE_28668, HYPDE_39338, HYPDE_41618.
* trans-Dec-2-enoyl-[acp] <=> cis-Dec-3-enoyl-[acp] (R07639, EC 5.3.3.14). Catalysed by 3-hydroxyacyl-[acyl-carrier protein] dehydratase / trans-2-decenoyl-[acyl-carrier protein] isomerase: HYPDE_41628.
* Long-chain fatty acid => Long-chain acyl-CoA. ATP + Long-chain fatty acid + CoA <=> AMP + Diphosphate + Long-chain acyl-CoA (R00390, EC 6.2.1.3). Catalysed by long-chain-fatty-acid---CoA ligase: HYPDE_31018.

Name of this pathway: Fatty acid biosynthesis - Hyphomicrobium denitrificans 1NES1
KEGG pathway hdt00061
Class: Metabolism > Lipid metabolism

[Modules complete in this genome]
* beta-Oxidation, acyl-CoA synthesis (M00086)
* Fatty acid biosynthesis, initiation (M00082)
* Fatty acid biosynthesis, elongation (M00083)
